Glutathione metabolism in Escherichia coli Jurua 18 11
Subsystem of AGORA2 Escherichia coli Jurua 18 11, a genome-scale metabolic model of Escherichia coli Jurua 18 11, version 2.01. It holds 11 reactions and 24 genes.

reaction | equation | compartment | EC | gene rule | PMID
Alanyl Aminopeptidase (Cys-Gly) | L-cysteinylglycine + H2O -> L-cysteine + Glycine | cytosol | 3.4.11.1, 3.4.11.2, 3.4.11.23, 3.4.13.-, 3.4.13.18 | (WP_001018194.1 or ECJURUA1811_RS00510) or ECJURUA1811_RS23920 or ECJURUA1811_RS13035 or ECJURUA1811_RS05585 or ECJURUA1811_RS01810 or ECJURUA1811_RS04830 or (ECJURUA1811_RS13725 or WP_000133574.1) or (ECJURUA1811_RS24185 or ECJURUA1811_RS04830) | -
Gamma-Glutamylcysteine Synthetase | ATP + L-cysteine + L-glutamate -> ADP + gamma-L-Glutamyl-L-cysteine + H+ + phosphate | cytosol | 6.3.2.2 | WP_000611802.1 or ECJURUA1811_RS14415 or WP_001361255.1 | -
Glutathione Synthetase | ATP + gamma-L-Glutamyl-L-cysteine + Glycine -> ADP + Reduced glutathione + H+ + phosphate | cytosol | 6.3.2.3 | WP_000593273.1 or ECJURUA1811_RS16170 | -
Glutathione: 15-HPETE oxidoreductase | 15(S)-HPETE(1-) + 2 Reduced glutathione <-> Oxidized glutathione + H2O + (15S)-15-Hydroxy-5,8,11-cis-13-trans-eicosatetraenoate | cytosol | - | ECJURUA1811_RS09110 or WP_001154187.1 | -
glutathione disulfide reductase | 2 Reduced glutathione + NADP+ <-> Oxidized glutathione + H+ + NADPH | cytosol | 1.8.1.7 | WP_000160808.1 or ECJURUA1811_RS19085 | -
Glutathione Peroxidase | 2 Reduced glutathione + Hydrogen peroxide -> Oxidized glutathione + 2 H2O | cytosol | 1.11.1.9 | (ECJURUA1811_RS09110 or WP_001154187.1) or (ECJURUA1811_RS09110 or WP_001154187.1) | -
5-Oxoproline Amidohydrolase (ATP-Hydrolysing) (Ir) | 5-oxoprolinate + ATP + 2 H2O -> ADP + L-glutamate + H+ + phosphate | cytosol | 3.5.2.9 | WP_000105566.1 or ECJURUA1811_RS16115 | -
(5-Glutamyl)-peptide:amino-acid 5-glutamyltransferase | L-3-Cyanoalanine + L-glutamate + H+ <-> gamma-Glutamyl-beta-cyanoalanine + H2O | cytosol | 2.3.2.2 | WP_000595084.1 or ECJURUA1811_RS18700 | -
(5-Glutamyl)-peptide:amino-acid 5-glutamyltransferase | L-3-Cyanoalanine + L-glutamate + 2 H+ -> gamma-Glutamyl-3-aminopropiononitrile + CO2 + H2O | cytosol | 2.3.2.2 | ECJURUA1811_RS18700 or WP_000595084.1 | -
Gamma-glutamyltransferase | L-cysteinylglycine + L-glutamate -> Reduced glutathione + H2O | cytosol | 2.3.2.2 | ECJURUA1811_RS18700 or WP_000595084.1 | -
trypanothione:hydroperoxide oxidoreductase | N1,N8-Bis(glutathionyl)spermidine + Hydroperoxide <-> H2O + ROH + Trypanothione disulfide | cytosol | - | WP_001068682.1 | -